azospira_genomic (mishakula-group/community_sampling): Exchange and demand reactions (part 4 of 9)
Organism: an organism or community that the file does not name
7339 reactions.

Boundary reactions, fraction_reaction, leaves the system: oryzae_TF_cpd03587_oryzae_e0_oryzae_e lower bound; oryzae_TF_cpd03587_oryzae_e0_oryzae_e upper bound; oryzae_TF_cpd01399_oryzae_e0_oryzae_e lower bound; oryzae_TF_cpd01399_oryzae_e0_oryzae_e upper bound; oryzae_TF_mg2_oryzae_e lower bound; oryzae_TF_mg2_oryzae_e upper bound; oryzae_TF_cpd00305_oryzae_e0_oryzae_e lower bound; oryzae_TF_cpd00305_oryzae_e0_oryzae_e upper bound; oryzae_TF_cpd04097_oryzae_e0_oryzae_e lower bound; oryzae_TF_cpd04097_oryzae_e0_oryzae_e upper bound; oryzae_TF_cpd00489_oryzae_e0_oryzae_e lower bound; oryzae_TF_cpd00489_oryzae_e0_oryzae_e upper bound; oryzae_TF_cpd00185_oryzae_e0_oryzae_e lower bound; oryzae_TF_cpd00185_oryzae_e0_oryzae_e upper bound; oryzae_TF_cpd00010_oryzae_e0_oryzae_e lower bound; oryzae_TF_cpd00010_oryzae_e0_oryzae_e upper bound; oryzae_TF_cpd15494_oryzae_e0_oryzae_e lower bound; oryzae_TF_cpd15494_oryzae_e0_oryzae_e upper bound; oryzae_TF_cpd00794_oryzae_e0_oryzae_e lower bound; oryzae_TF_cpd00794_oryzae_e0_oryzae_e upper bound; oryzae_TF_cpd00054_oryzae_e0_oryzae_e lower bound; oryzae_TF_cpd00054_oryzae_e0_oryzae_e upper bound; oryzae_TF_cpd11976_oryzae_e0_oryzae_e lower bound; oryzae_TF_cpd11976_oryzae_e0_oryzae_e upper bound; oryzae_TF_cpd00133_oryzae_e0_oryzae_e lower bound; oryzae_TF_cpd00133_oryzae_e0_oryzae_e upper bound; oryzae_TF_cpd00153_oryzae_e0_oryzae_e lower bound; oryzae_TF_cpd00153_oryzae_e0_oryzae_e upper bound; oryzae_TF_cpd00210_oryzae_e0_oryzae_e lower bound; oryzae_TF_cpd00210_oryzae_e0_oryzae_e upper bound; oryzae_TF_cpd00380_oryzae_e0_oryzae_e lower bound; oryzae_TF_cpd00380_oryzae_e0_oryzae_e upper bound; oryzae_TF_cpd00109_oryzae_e0_oryzae_e lower bound; oryzae_TF_cpd00109_oryzae_e0_oryzae_e upper bound; oryzae_TF_cpd15561_oryzae_e0_oryzae_e lower bound; oryzae_TF_cpd15561_oryzae_e0_oryzae_e upper bound; oryzae_TF_cpd00110_oryzae_e0_oryzae_e lower bound; oryzae_TF_cpd00110_oryzae_e0_oryzae_e upper bound; oryzae_TF_cpd15560_oryzae_e0_oryzae_e lower bound; oryzae_TF_cpd15560_oryzae_e0_oryzae_e upper bound; oryzae_TF_cpd00006_oryzae_e0_oryzae_e lower bound; oryzae_TF_cpd00006_oryzae_e0_oryzae_e upper bound; oryzae_TF_cpd11451_oryzae_e0_oryzae_e lower bound; oryzae_TF_cpd11451_oryzae_e0_oryzae_e upper bound; oryzae_TF_cpd11606_oryzae_e0_oryzae_e lower bound; oryzae_TF_cpd11606_oryzae_e0_oryzae_e upper bound; oryzae_TF_cpd17027_oryzae_e0_oryzae_e lower bound; oryzae_TF_cpd17027_oryzae_e0_oryzae_e upper bound; oryzae_TF_aso4_oryzae_e lower bound; oryzae_TF_aso4_oryzae_e upper bound; oryzae_TF_cpd00281_oryzae_e0_oryzae_e lower bound; oryzae_TF_cpd00281_oryzae_e0_oryzae_e upper bound; oryzae_TF_cpd00138_oryzae_e0_oryzae_e lower bound; oryzae_TF_cpd00138_oryzae_e0_oryzae_e upper bound; oryzae_TF_cpd01133_oryzae_e0_oryzae_e lower bound; oryzae_TF_cpd01133_oryzae_e0_oryzae_e upper bound; oryzae_TF_cpd00180_oryzae_e0_oryzae_e lower bound; oryzae_TF_cpd00180_oryzae_e0_oryzae_e upper bound; oryzae_TF_cpd02733_oryzae_e0_oryzae_e lower bound; oryzae_TF_cpd02733_oryzae_e0_oryzae_e upper bound; oryzae_TF_cpd01354_oryzae_e0_oryzae_e lower bound; oryzae_TF_cpd01354_oryzae_e0_oryzae_e upper bound; oryzae_TF_cpd03808_oryzae_e0_oryzae_e lower bound; oryzae_TF_cpd03808_oryzae_e0_oryzae_e upper bound; oryzae_TF_co2_oryzae_e lower bound; oryzae_TF_co2_oryzae_e upper bound; oryzae_TF_o2_oryzae_e lower bound; oryzae_TF_o2_oryzae_e upper bound; oryzae_TF_cpd01981_oryzae_e0_oryzae_e lower bound; oryzae_TF_cpd01981_oryzae_e0_oryzae_e upper bound; oryzae_TF_cpd00073_oryzae_e0_oryzae_e lower bound; oryzae_TF_cpd00073_oryzae_e0_oryzae_e upper bound; oryzae_TF_cpd01861_oryzae_e0_oryzae_e lower bound; oryzae_TF_cpd01861_oryzae_e0_oryzae_e upper bound; oryzae_TF_cpd00453_oryzae_e0_oryzae_e lower bound; oryzae_TF_cpd00453_oryzae_e0_oryzae_e upper bound; oryzae_TF_cpd00071_oryzae_e0_oryzae_e lower bound; oryzae_TF_cpd00071_oryzae_e0_oryzae_e upper bound; oryzae_TF_cpd00150_oryzae_e0_oryzae_e lower bound; oryzae_TF_cpd00150_oryzae_e0_oryzae_e upper bound; oryzae_TF_cpd08021_oryzae_e0_oryzae_e lower bound; oryzae_TF_cpd08021_oryzae_e0_oryzae_e upper bound; oryzae_TF_cpd00450_oryzae_e0_oryzae_e lower bound; oryzae_TF_cpd00450_oryzae_e0_oryzae_e upper bound; oryzae_TF_cpd00363_oryzae_e0_oryzae_e lower bound; oryzae_TF_cpd00363_oryzae_e0_oryzae_e upper bound; oryzae_TF_cpd00055_oryzae_e0_oryzae_e lower bound; oryzae_TF_cpd00055_oryzae_e0_oryzae_e upper bound; oryzae_TF_cpd00448_oryzae_e0_oryzae_e lower bound; oryzae_TF_cpd00448_oryzae_e0_oryzae_e upper bound; oryzae_TF_cpd00025_oryzae_e0_oryzae_e lower bound; oryzae_TF_cpd00025_oryzae_e0_oryzae_e upper bound; oryzae_TF_cpd00239_oryzae_e0_oryzae_e lower bound; oryzae_TF_cpd00239_oryzae_e0_oryzae_e upper bound; oryzae_TF_cpd11640_oryzae_e0_oryzae_e lower bound; oryzae_TF_cpd11640_oryzae_e0_oryzae_e upper bound; oryzae_TF_cpd00359_oryzae_e0_oryzae_e lower bound; oryzae_TF_cpd00359_oryzae_e0_oryzae_e upper bound; oryzae_TF_cpd00659_oryzae_e0_oryzae_e lower bound; oryzae_TF_cpd00659_oryzae_e0_oryzae_e upper bound; oryzae_TF_cpd00371_oryzae_e0_oryzae_e lower bound; oryzae_TF_cpd00371_oryzae_e0_oryzae_e upper bound; oryzae_TF_cpd00811_oryzae_e0_oryzae_e lower bound; oryzae_TF_cpd00811_oryzae_e0_oryzae_e upper bound; oryzae_TF_cpd00324_oryzae_e0_oryzae_e lower bound; oryzae_TF_cpd00324_oryzae_e0_oryzae_e upper bound; oryzae_TF_cpd01024_oryzae_e0_oryzae_e lower bound; oryzae_TF_cpd01024_oryzae_e0_oryzae_e upper bound; oryzae_TF_cpd00204_oryzae_e0_oryzae_e lower bound; oryzae_TF_cpd00204_oryzae_e0_oryzae_e upper bound; oryzae_TF_cpd00116_oryzae_e0_oryzae_e lower bound; oryzae_TF_cpd00116_oryzae_e0_oryzae_e upper bound; oryzae_TF_cpd00528_oryzae_e0_oryzae_e lower bound; oryzae_TF_cpd00528_oryzae_e0_oryzae_e upper bound; oryzae_TF_cpd11632_oryzae_e0_oryzae_e lower bound; oryzae_TF_cpd11632_oryzae_e0_oryzae_e upper bound; oryzae_TF_cpd03662_oryzae_e0_oryzae_e lower bound; oryzae_TF_cpd03662_oryzae_e0_oryzae_e upper bound; oryzae_TF_cpd00178_oryzae_e0_oryzae_e lower bound; oryzae_TF_cpd00178_oryzae_e0_oryzae_e upper bound; oryzae_TF_cpd01618_oryzae_e0_oryzae_e lower bound; oryzae_TF_cpd01618_oryzae_e0_oryzae_e upper bound; oryzae_rxn05683_c0 lower bound; oryzae_rxn05683_c0 upper bound; oryzae_bio1 upper bound; oryzae_DM_oryzae_cpd01042_oryzae_c0_oryzae_c upper bound; oryzae_TF_but_oryzae_e lower bound; oryzae_TF_but_oryzae_e upper bound; oryzae_bio_cpd11416_c0 upper bound; oryzae_RBFSb_oryzae_c upper bound; oryzae_BPNT_oryzae_c upper bound; oryzae_ADSHm_oryzae_c lower bound; oryzae_ADSHm_oryzae_c upper bound; oryzae_rxn00224_oryzae_c0_oryzae_c lower bound; oryzae_rxn00224_oryzae_c0_oryzae_c upper bound; oryzae_ORDCh_oryzae_c upper bound; oryzae_APAT2rm_oryzae_c lower bound; oryzae_APAT2rm_oryzae_c upper bound; oryzae_rxn01265_oryzae_c0_oryzae_c lower bound; oryzae_DPR_oryzae_c lower bound; oryzae_DPR_oryzae_c upper bound; oryzae_SHCHF_oryzae_c lower bound; oryzae_SHCHD2_oryzae_c upper bound; oryzae_rxn03108_oryzae_c0_oryzae_c lower bound; oryzae_rxn03108_oryzae_c0_oryzae_c upper bound; oryzae_RZ5PP_oryzae_c upper bound; oryzae_ADOCBIK_oryzae_c upper bound; oryzae_ADOCBLS_oryzae_c lower bound; oryzae_ADOCBLS_oryzae_c upper bound; oryzae_AUS_oryzae_c upper bound.

Boundary reactions, fraction_reaction, leaves the system: oryzae_PYDXS_oryzae_c upper bound; oryzae_rxn05275_oryzae_c0_oryzae_c upper bound; oryzae_rxn05276_oryzae_c0_oryzae_c upper bound; oryzae_rxn06023_oryzae_c0_oryzae_c lower bound; oryzae_rxn06023_oryzae_c0_oryzae_c upper bound; oryzae_rxn06848_oryzae_c0_oryzae_c lower bound; oryzae_rxn06865_oryzae_c0_oryzae_c lower bound; oryzae_rxn08014_oryzae_c0_oryzae_c upper bound; oryzae_rxn08020_oryzae_c0_oryzae_c upper bound; oryzae_rxn08311_oryzae_c0_oryzae_c upper bound; oryzae_rxn08583_oryzae_c0_oryzae_c lower bound; oryzae_rxn08583_oryzae_c0_oryzae_c upper bound; oryzae_rxn08618_oryzae_c0_oryzae_c upper bound; oryzae_rxn08619_oryzae_c0_oryzae_c lower bound; oryzae_rxn08619_oryzae_c0_oryzae_c upper bound; oryzae_rxn08620_oryzae_c0_oryzae_c lower bound; oryzae_rxn08620_oryzae_c0_oryzae_c upper bound; oryzae_rxn08708_oryzae_c0_oryzae_c upper bound; oryzae_rxn08709_oryzae_c0_oryzae_c upper bound; oryzae_rxn08710_oryzae_c0_oryzae_c upper bound; oryzae_HEPT2_oryzae_c lower bound; oryzae_HEPT2_oryzae_c upper bound; oryzae_rxn08712_oryzae_c0_oryzae_c lower bound; oryzae_rxn08712_oryzae_c0_oryzae_c upper bound; oryzae_rxn08713_oryzae_c0_oryzae_c lower bound; oryzae_rxn08713_oryzae_c0_oryzae_c upper bound; oryzae_rxn08954_oryzae_c0_oryzae_c upper bound; oryzae_rxn09106_oryzae_c0_oryzae_c upper bound; oryzae_rxn09113_oryzae_c0_oryzae_c upper bound; oryzae_rxn09210_oryzae_c0_oryzae_c upper bound; oryzae_rxn09225_oryzae_c0_oryzae_c upper bound; oryzae_rxn09427_oryzae_c0_oryzae_c upper bound; oryzae_rxn10199_oryzae_c0_oryzae_c lower bound; oryzae_rxn10199_oryzae_c0_oryzae_c upper bound; oryzae_rxn10204_oryzae_c0_oryzae_c upper bound; oryzae_rxn10205_oryzae_c0_oryzae_c upper bound; oryzae_rxn10206_oryzae_c0_oryzae_c upper bound; oryzae_rxn10213_oryzae_c0_oryzae_c upper bound; oryzae_rxn10214_oryzae_c0_oryzae_c upper bound; oryzae_rxn10215_oryzae_c0_oryzae_c upper bound; oryzae_rxn10220_oryzae_c0_oryzae_c lower bound; oryzae_rxn10220_oryzae_c0_oryzae_c upper bound; oryzae_rxn10221_oryzae_c0_oryzae_c lower bound; oryzae_rxn10221_oryzae_c0_oryzae_c upper bound; oryzae_rxn10226_oryzae_c0_oryzae_c upper bound; oryzae_rxn10227_oryzae_c0_oryzae_c upper bound; oryzae_rxn10259_oryzae_c0_oryzae_c lower bound; oryzae_rxn10259_oryzae_c0_oryzae_c upper bound; oryzae_rxn10260_oryzae_c0_oryzae_c lower bound; oryzae_rxn10260_oryzae_c0_oryzae_c upper bound; oryzae_rxn10265_oryzae_c0_oryzae_c upper bound; oryzae_rxn10266_oryzae_c0_oryzae_c upper bound; oryzae_rxn10336_oryzae_c0_oryzae_c lower bound; oryzae_rxn10336_oryzae_c0_oryzae_c upper bound; oryzae_rxn10337_oryzae_c0_oryzae_c lower bound; oryzae_rxn10337_oryzae_c0_oryzae_c upper bound; oryzae_rxn10338_oryzae_c0_oryzae_c lower bound; oryzae_rxn10338_oryzae_c0_oryzae_c upper bound; oryzae_rxn15947_oryzae_c0_oryzae_c lower bound; oryzae_rxn15947_oryzae_c0_oryzae_c upper bound; oryzae_rxn15949_oryzae_c0_oryzae_c upper bound; oryzae_rxn16823_oryzae_c0_oryzae_c upper bound; oryzae_rxn23042_oryzae_c0_oryzae_c upper bound; oryzae_rxn90017_oryzae_c0_oryzae_c upper bound; oryzae_rxn90071_oryzae_c0_oryzae_c lower bound; oryzae_rxn90071_oryzae_c0_oryzae_c upper bound; oryzae_TF_cpd00137_oryzae_e0_oryzae_e lower bound; oryzae_TF_cpd00137_oryzae_e0_oryzae_e upper bound; oryzae_TF_cpd00033_oryzae_e0_oryzae_e lower bound; oryzae_TF_cpd00033_oryzae_e0_oryzae_e upper bound; oryzae_TF_cpd00221_oryzae_e0_oryzae_e lower bound; oryzae_TF_cpd00221_oryzae_e0_oryzae_e upper bound; oryzae_TF_cpd00105_oryzae_e0_oryzae_e lower bound; oryzae_TF_cpd00105_oryzae_e0_oryzae_e upper bound; oryzae_TF_cpd00017_oryzae_e0_oryzae_e lower bound; oryzae_TF_cpd00017_oryzae_e0_oryzae_e upper bound; oryzae_TF_cpd00038_oryzae_e0_oryzae_e lower bound; oryzae_TF_cpd00038_oryzae_e0_oryzae_e upper bound; oryzae_TF_cpd00136_oryzae_e0_oryzae_e lower bound; oryzae_TF_cpd00136_oryzae_e0_oryzae_e upper bound; oryzae_TF_cpd00220_oryzae_e0_oryzae_e lower bound; oryzae_TF_cpd00220_oryzae_e0_oryzae_e upper bound; oryzae_ARGN_oryzae_c upper bound; oryzae_ABTA_oryzae_c lower bound; oryzae_ABTA_oryzae_c upper bound; oryzae_rxn01233_oryzae_c0_oryzae_c upper bound; oryzae_rxn08333_oryzae_c0_oryzae_c upper bound; oryzae_rxn12549_c0 lower bound; oryzae_rxn12549_c0 upper bound; oryzae_rxn00326_oryzae_c0_oryzae_c lower bound; oryzae_rxn00326_oryzae_c0_oryzae_c upper bound; oryzae_rxn01391_oryzae_c0_oryzae_c lower bound; oryzae_rxn01391_oryzae_c0_oryzae_c upper bound; oryzae_rxn01392_oryzae_c0_oryzae_c lower bound; oryzae_rxn01392_oryzae_c0_oryzae_c upper bound; oryzae_OXCDC_oryzae_c upper bound; oryzae_FORCT_oryzae_c lower bound; oryzae_FORCT_oryzae_c upper bound; oryzae_rxn08797_oryzae_c0_oryzae_c lower bound; oryzae_rxn08797_oryzae_c0_oryzae_c upper bound; oryzae_PYNP2r_oryzae_c lower bound; oryzae_PYNP2r_oryzae_c upper bound; oryzae_rxn05211_c0 lower bound; oryzae_rxn05211_c0 upper bound; oryzae_L_LACt2r lower bound; oryzae_L_LACt2r upper bound; oryzae_GLYt2m lower bound; oryzae_GLYt2m upper bound; oryzae_D_LACt2 lower bound; oryzae_D_LACt2 upper bound; oryzae_R01465m_oryzae_c upper bound; oryzae_RIBabc upper bound; oryzae_rxn05243_c0 lower bound; oryzae_rxn05243_c0 upper bound; oryzae_rxn90094_c0 lower bound; oryzae_rxn90094_c0 upper bound; oryzae_rxn02230_oryzae_c0_oryzae_c lower bound; oryzae_rxn02230_oryzae_c0_oryzae_c upper bound; oryzae_VALt4 lower bound; oryzae_VALt4 upper bound; oryzae_rxn09306_c0 lower bound; oryzae_rxn09306_c0 upper bound; oryzae_ASNt2m lower bound; oryzae_ASNt2m upper bound; oryzae_rxn03618_oryzae_c0_oryzae_c lower bound; oryzae_rxn03618_oryzae_c0_oryzae_c upper bound; oryzae_rxn03981_oryzae_c0_oryzae_c lower bound; oryzae_rxn03981_oryzae_c0_oryzae_c upper bound; oryzae_rxn06139_oryzae_c0_oryzae_c lower bound; oryzae_rxn06139_oryzae_c0_oryzae_c upper bound; oryzae_rxn08318_c0 lower bound; oryzae_rxn08318_c0 upper bound; oryzae_rxn15991_oryzae_c0_oryzae_c lower bound; oryzae_rxn15991_oryzae_c0_oryzae_c upper bound; oryzae_rxn90019_c0 upper bound; oryzae_SERt2m lower bound; oryzae_SERt2m upper bound; oryzae_GPDDA4_oryzae_c upper bound; oryzae_rxn10223_oryzae_c0_oryzae_c lower bound; oryzae_rxn10223_oryzae_c0_oryzae_c upper bound; oryzae_rxn10262_oryzae_c0_oryzae_c lower bound; oryzae_rxn10262_oryzae_c0_oryzae_c upper bound; oryzae_LDH_D_oryzae_c lower bound; oryzae_LDH_D_oryzae_c upper bound; oryzae_rxn05644_c0 upper bound; oryzae_rxn06043_oryzae_c0_oryzae_c lower bound; oryzae_rxn06043_oryzae_c0_oryzae_c upper bound; oryzae_rxn06045_oryzae_c0_oryzae_c lower bound; oryzae_rxn06045_oryzae_c0_oryzae_c upper bound; oryzae_rxn09696_c0 lower bound.

Boundary reactions, fraction_reaction, leaves the system: oryzae_rxn09696_c0 upper bound; oryzae_rxn29736_c0 lower bound; oryzae_CHRPL_oryzae_c lower bound; oryzae_rxn05224_c0 lower bound; oryzae_rxn05224_c0 upper bound; oryzae_ClO4tex upper bound; oryzae_PCR_AB upper bound; oryzae_TF_clo4_oryzae_e lower bound; oryzae_TF_clo4_oryzae_e upper bound; oryzae_HYD2pp upper bound; oryzae_CYTMQOR3pp upper bound; oryzae_FDH5pp_1 upper bound; oryzae_NO3R2pp upper bound; oryzae_NTRIR2x_oryzae_c upper bound; oryzae_FORtppi upper bound; oryzae_Htex lower bound; oryzae_Htex upper bound; oryzae_PItex lower bound; oryzae_PItex upper bound; oryzae_PCR_AB2 upper bound; oryzae_TF_clo3_oryzae_e lower bound; oryzae_TF_clo3_oryzae_e upper bound; oryzae_ClO3tex lower bound; oryzae_ClO3tex upper bound; oryzae_O2tpp lower bound; oryzae_O2tpp upper bound; oryzae_O2tex lower bound; oryzae_O2tex upper bound; oryzae_TF_clo2_oryzae_e lower bound; oryzae_TF_clo2_oryzae_e upper bound; oryzae_CLO2tex lower bound; oryzae_CLO2tex upper bound; oryzae_TF_lac__L_oryzae_e lower bound; oryzae_TF_lac__L_oryzae_e upper bound; oryzae_LACtex lower bound; oryzae_LACtex upper bound; oryzae_LACtpp lower bound; oryzae_LACtpp upper bound; oryzae_TF_fol_oryzae_e lower bound; oryzae_TF_fol_oryzae_e upper bound; oryzae_to_community_biomass upper bound; capsulatus_ACOLIPAabctex_GAPFILLING upper bound; capsulatus_ACT2r upper bound; capsulatus_ADEt2rpp lower bound; capsulatus_ADEt2rpp upper bound; capsulatus_ADEtex lower bound; capsulatus_ADEtex upper bound; capsulatus_ASO3t8pp upper bound; capsulatus_ASO3tex lower bound; capsulatus_ASO3tex upper bound; capsulatus_ASO3tpp upper bound; capsulatus_ASP__Ltex lower bound; capsulatus_ASP__Ltex upper bound; capsulatus_ASPt2_2pp upper bound; capsulatus_ATPSNaipp upper bound; capsulatus_ATPSipp upper bound; capsulatus_BIOMASS_Mcapsulatus upper bound; capsulatus_CA2abcpp upper bound; capsulatus_CA2t3pp upper bound; capsulatus_CA2tex lower bound; capsulatus_CA2tex upper bound; capsulatus_CAt6pp lower bound; capsulatus_CAt6pp upper bound; capsulatus_CD2t3pp upper bound; capsulatus_CD2t4pp upper bound; capsulatus_CD2tex lower bound; capsulatus_CD2tex upper bound; capsulatus_CD2tpp upper bound; capsulatus_CH4tex lower bound; capsulatus_CH4tex upper bound; capsulatus_CH4trpp lower bound; capsulatus_CH4trpp upper bound; capsulatus_CLIPAabctex_GAPFILLING upper bound; capsulatus_CLt3_2pp upper bound; capsulatus_CLtex lower bound; capsulatus_CLtex upper bound; capsulatus_CO2t lower bound; capsulatus_CO2t upper bound; capsulatus_COBALT2t3pp upper bound; capsulatus_COBALT2tex lower bound; capsulatus_COBALT2tex upper bound; capsulatus_COBALT2tpp upper bound; capsulatus_COLIPAabcpp_GAPFILLING upper bound; capsulatus_COLIPAabctex_GAPFILLING upper bound; capsulatus_COt lower bound; capsulatus_COt upper bound; capsulatus_CU2abcpp upper bound; capsulatus_CU2tex lower bound; capsulatus_CU2tex upper bound; capsulatus_CU2tpp upper bound; capsulatus_CYOR_q8ppi lower bound; capsulatus_CYTAA3ipp upper bound; capsulatus_CYTCBDipp upper bound; capsulatus_DMQMT upper bound; capsulatus_ECA4COLIPAabctex_GAPFILLING upper bound; capsulatus_ENLIPAabctex_GAPFILLING upper bound; capsulatus_FALDDHipp upper bound; capsulatus_FALDtex lower bound; capsulatus_FALDtex upper bound; capsulatus_FALDtpp lower bound; capsulatus_FALDtpp upper bound; capsulatus_FE2Gabcpp upper bound; capsulatus_FE2tex lower bound; capsulatus_FE2tex upper bound; capsulatus_FE2tpp upper bound; capsulatus_FOLtex lower bound; capsulatus_FOLtex upper bound; capsulatus_FOLtipp upper bound; capsulatus_FUMt2_2pp lower bound; capsulatus_FUMt2_2pp upper bound; capsulatus_FUMtex lower bound; capsulatus_FUMtex upper bound; capsulatus_GLYCt3 lower bound; capsulatus_GLYCt3 upper bound; capsulatus_GLYCtex lower bound; capsulatus_GLYCtex upper bound; capsulatus_GUAt2pp lower bound; capsulatus_GUAt2pp upper bound; capsulatus_GUAtex lower bound; capsulatus_GUAtex upper bound; capsulatus_H2Otex lower bound; capsulatus_H2Otex upper bound; capsulatus_H2Otpp lower bound; capsulatus_H2Otpp upper bound; capsulatus_HAMtex lower bound; capsulatus_HAMtex upper bound; capsulatus_HAMtpp lower bound; capsulatus_HAMtpp upper bound; capsulatus_Htex lower bound; capsulatus_Htex upper bound; capsulatus_Kabcpp upper bound; capsulatus_Kt2pp upper bound; capsulatus_Kt3pp upper bound; capsulatus_Ktex lower bound; capsulatus_Ktex upper bound; capsulatus_MAL__Ltex lower bound; capsulatus_MAL__Ltex upper bound; capsulatus_MALt2_2pp lower bound; capsulatus_MALt2_2pp upper bound; capsulatus_MEOHtex lower bound; capsulatus_MEOHtex upper bound; capsulatus_MEOHtrpp lower bound; capsulatus_MEOHtrpp upper bound; capsulatus_MG2tex lower bound; capsulatus_MG2tex upper bound; capsulatus_MG2tpp upper bound; capsulatus_MG2uabcpp upper bound; capsulatus_MN2t3pp upper bound; capsulatus_MN2tex lower bound; capsulatus_MN2tex upper bound.

Boundary reactions, fraction_reaction, leaves the system: capsulatus_MN2tpp upper bound; capsulatus_N2Otex lower bound; capsulatus_N2Otex upper bound; capsulatus_N2tex lower bound; capsulatus_N2tex upper bound; capsulatus_N2trpp lower bound; capsulatus_N2trpp upper bound; capsulatus_NA1tex lower bound; capsulatus_NA1tex upper bound; capsulatus_NADH16pp upper bound; capsulatus_NADHNQR2ipp upper bound; capsulatus_NAt3pp upper bound; capsulatus_NH4tex lower bound; capsulatus_NH4tex upper bound; capsulatus_NH4tpp lower bound; capsulatus_NH4tpp upper bound; capsulatus_NI2t3pp upper bound; capsulatus_NI2tex lower bound; capsulatus_NI2tex upper bound; capsulatus_NI2uabcpp upper bound; capsulatus_NO2tex lower bound; capsulatus_NO2tex upper bound; capsulatus_NO2tpp lower bound; capsulatus_NO2tpp upper bound; capsulatus_NO3R1 upper bound; capsulatus_NO3t2pp upper bound; capsulatus_NO3t7pp lower bound; capsulatus_NO3t7pp upper bound; capsulatus_NO3tex upper bound; capsulatus_NOtex lower bound; capsulatus_NOtex upper bound; capsulatus_O16A4COLIPAabctex_GAPFILLING upper bound; capsulatus_O2tex lower bound; capsulatus_O2tex upper bound; capsulatus_O2tpp lower bound; capsulatus_O2tpp upper bound; capsulatus_OROTt2_2pp upper bound; capsulatus_OROTtex lower bound; capsulatus_OROTtex upper bound; capsulatus_PAMMOipp upper bound; capsulatus_PHEMEabcpp upper bound; capsulatus_PHEMEtex lower bound; capsulatus_PHEMEtex upper bound; capsulatus_PIt2rpp lower bound; capsulatus_PIt2rpp upper bound; capsulatus_PIt7ipp upper bound; capsulatus_PItex lower bound; capsulatus_PItex upper bound; capsulatus_PIuabcpp upper bound; capsulatus_PMMOipp upper bound; capsulatus_PPA3ipp upper bound; capsulatus_PTRCabcpp upper bound; capsulatus_PTRCtex lower bound; capsulatus_PTRCtex upper bound; capsulatus_PYRt4pp upper bound; capsulatus_PYRtex lower bound; capsulatus_PYRtex upper bound; capsulatus_SERTHRtpp lower bound; capsulatus_SERTHRtpp upper bound; capsulatus_SER__Ltex lower bound; capsulatus_SER__Ltex upper bound; capsulatus_SO4tex lower bound; capsulatus_SO4tex upper bound; capsulatus_SPMDabcpp upper bound; capsulatus_SPMDtex lower bound; capsulatus_SPMDtex upper bound; capsulatus_SUCCt2_2pp lower bound; capsulatus_SUCCt2_2pp upper bound; capsulatus_SUCCtex lower bound; capsulatus_SUCCtex upper bound; capsulatus_SULabcpp upper bound; capsulatus_THR__Ltex lower bound; capsulatus_THR__Ltex upper bound; capsulatus_TSULabcpp upper bound; capsulatus_TSULtex lower bound; capsulatus_TSULtex upper bound; capsulatus_UREAabcpp upper bound; capsulatus_UREAtex lower bound; capsulatus_UREAtex upper bound; capsulatus_XANt2pp lower bound; capsulatus_XANt2pp upper bound; capsulatus_XANtex lower bound; capsulatus_XANtex upper bound; capsulatus_ZN2t3pp upper bound; capsulatus_ZN2t4pp upper bound; capsulatus_ZN2tex lower bound; capsulatus_ZN2tex upper bound; capsulatus_ZN2tpp upper bound; capsulatus__2OH3K5MPPISO_capsulatus_c upper bound; capsulatus__34DHOXPEGOX_capsulatus_c lower bound; capsulatus__34DHOXPEGOX_capsulatus_c upper bound; capsulatus__3HAD100_capsulatus_c lower bound; capsulatus__3HAD100_capsulatus_c upper bound; capsulatus__3HAD120_capsulatus_c lower bound; capsulatus__3HAD120_capsulatus_c upper bound; capsulatus__3HAD140_capsulatus_c lower bound; capsulatus__3HAD140_capsulatus_c upper bound; capsulatus__3HAD160_capsulatus_c lower bound; capsulatus__3HAD160_capsulatus_c upper bound; capsulatus__3HAD180_capsulatus_c upper bound; capsulatus__3HAD40_1_capsulatus_c lower bound; capsulatus__3HAD40_1_capsulatus_c upper bound; capsulatus__3HAD60_capsulatus_c lower bound; capsulatus__3HAD60_capsulatus_c upper bound; capsulatus__3HAD80_capsulatus_c lower bound; capsulatus__3HAD80_capsulatus_c upper bound; capsulatus__3OACOAR_capsulatus_c lower bound; capsulatus__3OACOAR_capsulatus_c upper bound; capsulatus__3OAR100_capsulatus_c lower bound; capsulatus__3OAR100_capsulatus_c upper bound; capsulatus__3OAR120_capsulatus_c lower bound; capsulatus__3OAR120_capsulatus_c upper bound; capsulatus__3OAR140_capsulatus_c lower bound; capsulatus__3OAR140_capsulatus_c upper bound; capsulatus__3OAR150_Lumped_capsulatus_c upper bound; capsulatus__3OAR160_capsulatus_c lower bound; capsulatus__3OAR160_capsulatus_c upper bound; capsulatus__3OAR170_Lumped_capsulatus_c upper bound; capsulatus__3OAR180_capsulatus_c upper bound; capsulatus__3OAR40_1_capsulatus_c lower bound; capsulatus__3OAR40_1_capsulatus_c upper bound; capsulatus__3OAR60_capsulatus_c lower bound; capsulatus__3OAR60_capsulatus_c upper bound; capsulatus__3OAR80_capsulatus_c lower bound; capsulatus__3OAR80_capsulatus_c upper bound; capsulatus__3OAS100_capsulatus_c upper bound; capsulatus__3OAS120_capsulatus_c upper bound; capsulatus__3OAS140_capsulatus_c upper bound; capsulatus__3OAS160_capsulatus_c upper bound; capsulatus__3OAS180_capsulatus_c upper bound; capsulatus__3OAS60_capsulatus_c upper bound; capsulatus__3OAS80_capsulatus_c upper bound; capsulatus__3SALATAi_capsulatus_c upper bound; capsulatus__4HTHRS_capsulatus_c upper bound; capsulatus__6CTDS_capsulatus_c upper bound; capsulatus_A5PISO_capsulatus_c lower bound; capsulatus_A5PISO_capsulatus_c upper bound; capsulatus_ACBIPGT_capsulatus_c upper bound; capsulatus_ACCOAC_capsulatus_c upper bound; capsulatus_ACDO_capsulatus_co_capsulatus_c upper bound; capsulatus_ACGK_capsulatus_c upper bound; capsulatus_ACGS_capsulatus_c upper bound; capsulatus_ACHBS_capsulatus_c upper bound; capsulatus_ACITL_capsulatus_c upper bound; capsulatus_ACKr_capsulatus_c upper bound; capsulatus_ACLDC_capsulatus_c upper bound; capsulatus_ACLS_capsulatus_c upper bound; capsulatus_ACOATA_capsulatus_c lower bound; capsulatus_ACOATA_capsulatus_c upper bound; capsulatus_ACODA_capsulatus_c upper bound.

Boundary reactions, fraction_reaction, leaves the system: capsulatus_ACONT_capsulatus_c lower bound; capsulatus_ACONT_capsulatus_c upper bound; capsulatus_ACONTa_capsulatus_c lower bound; capsulatus_ACONTa_capsulatus_c upper bound; capsulatus_ACONTb_capsulatus_c lower bound; capsulatus_ACONTb_capsulatus_c upper bound; capsulatus_ACOTA_capsulatus_c upper bound; capsulatus_ACS_capsulatus_c upper bound; capsulatus_ACYP_2_capsulatus_c upper bound; capsulatus_ADCL_capsulatus_c upper bound; capsulatus_ADCPS1_capsulatus_c upper bound; capsulatus_ADCPS2_capsulatus_c upper bound; capsulatus_ADCS_capsulatus_c upper bound; capsulatus_ADCYRS_capsulatus_c upper bound; capsulatus_ADK1_capsulatus_c upper bound; capsulatus_ADMDC_capsulatus_c upper bound; capsulatus_ADNK1_capsulatus_c upper bound; capsulatus_ADOCBIAH_capsulatus_c lower bound; capsulatus_ADOCBIAH_capsulatus_c upper bound; capsulatus_ADOCBIK_capsulatus_c upper bound; capsulatus_ADOCBLS_capsulatus_c lower bound; capsulatus_ADOCBLS_capsulatus_c upper bound; capsulatus_ADPRDP_capsulatus_c upper bound; capsulatus_ADSK_capsulatus_c upper bound; capsulatus_ADSL1i_capsulatus_c lower bound; capsulatus_ADSL1i_capsulatus_c upper bound; capsulatus_ADSL2r_capsulatus_c lower bound; capsulatus_ADSL2r_capsulatus_c upper bound; capsulatus_ADSS_capsulatus_c upper bound; capsulatus_AGMHE_GAPFILLING_capsulatus_c lower bound; capsulatus_AGMHE_GAPFILLING_capsulatus_c upper bound; capsulatus_AGPR_capsulatus_c upper bound; capsulatus_AGTi_capsulatus_c lower bound; capsulatus_AGTi_capsulatus_c upper bound; capsulatus_AH6PI_capsulatus_c upper bound; capsulatus_AHCYSNS_capsulatus_c upper bound; capsulatus_AHCi_capsulatus_c upper bound; capsulatus_AHEXASE3_capsulatus_c upper bound; capsulatus_AHMTi_capsulatus_c upper bound; capsulatus_AICART_capsulatus_c upper bound; capsulatus_AICART2_capsulatus_c upper bound; capsulatus_AIRC2_capsulatus_c upper bound; capsulatus_AIRC3_capsulatus_c upper bound; capsulatus_AKP1_capsulatus_c upper bound; capsulatus_ALAALAr_capsulatus_c upper bound; capsulatus_ALAD_L_capsulatus_c upper bound; capsulatus_ALAR_capsulatus_c upper bound; capsulatus_ALATA_D_capsulatus_c lower bound; capsulatus_ALATA_D_capsulatus_c upper bound; capsulatus_ALATA_L_capsulatus_c lower bound; capsulatus_ALATA_L_capsulatus_c upper bound; capsulatus_ALCD2ir_capsulatus_c upper bound; capsulatus_ALCD2y_capsulatus_c upper bound; capsulatus_ALPHNH_capsulatus_c upper bound; capsulatus_AMAOTr_capsulatus_c upper bound; capsulatus_AMPTASECG_capsulatus_c upper bound; capsulatus_ANPRT_capsulatus_c lower bound; capsulatus_ANPRT_capsulatus_c upper bound; capsulatus_ANS_capsulatus_c lower bound; capsulatus_ANS_capsulatus_c upper bound; capsulatus_AOXSr_capsulatus_c upper bound; capsulatus_AP4AH_capsulatus_c upper bound; capsulatus_APCPT_capsulatus_c upper bound; capsulatus_APCS_capsulatus_c upper bound; capsulatus_APG3PAT_MCi_capsulatus_c upper bound; capsulatus_APLh_capsulatus_c upper bound; capsulatus_APNPT_capsulatus_c upper bound; capsulatus_APRAUR_capsulatus_c upper bound; capsulatus_ARD_1_capsulatus_c upper bound; capsulatus_ARGDC_capsulatus_c upper bound; capsulatus_ARGSL_capsulatus_c lower bound; capsulatus_ARGSL_capsulatus_c upper bound; capsulatus_ARGSS_capsulatus_c upper bound; capsulatus_AROH_capsulatus_c upper bound; capsulatus_ASAD_capsulatus_c upper bound; capsulatus_ASNN_capsulatus_c upper bound; capsulatus_ASNS1_capsulatus_c upper bound; capsulatus_ASP1DC_capsulatus_c upper bound; capsulatus_ASPCT_capsulatus_c upper bound; capsulatus_ASPK_capsulatus_c upper bound; capsulatus_ASPO1_capsulatus_c upper bound; capsulatus_ASPO6_capsulatus_c upper bound; capsulatus_ASPTA_capsulatus_c lower bound; capsulatus_ASPTA_capsulatus_c upper bound; capsulatus_ASPTA6_capsulatus_c lower bound; capsulatus_ASPTA6_capsulatus_c upper bound; capsulatus_ATPM_capsulatus_c lower bound; capsulatus_ATPM_capsulatus_c upper bound; capsulatus_ATPPRT_capsulatus_c upper bound; capsulatus_BACCL_capsulatus_c upper bound; capsulatus_BDG2HCGHD_capsulatus_c lower bound; capsulatus_BDG2HCGHD_capsulatus_c upper bound; capsulatus_BHMT_capsulatus_c lower bound; capsulatus_BHMT_capsulatus_c upper bound; capsulatus_BLUB_capsulatus_c upper bound; capsulatus_BPNT_capsulatus_c upper bound; capsulatus_BPNT2_capsulatus_c upper bound; capsulatus_CBIAT_capsulatus_c upper bound; capsulatus_CBPS_capsulatus_c upper bound; capsulatus_CDGR_capsulatus_c upper bound; capsulatus_CDPMEK_capsulatus_c upper bound; capsulatus_CFACPOA2H_Lumped_capsulatus_c upper bound; capsulatus_CHLSTR_capsulatus_c upper bound; capsulatus_CHORM_capsulatus_c lower bound; capsulatus_CHORM_capsulatus_c upper bound; capsulatus_CHORS_capsulatus_c upper bound; capsulatus_CHRPL_capsulatus_c upper bound; capsulatus_CINNDO_capsulatus_c upper bound; capsulatus_CITCIb_capsulatus_c upper bound; capsulatus_CITL_capsulatus_c lower bound; capsulatus_CITL_capsulatus_c upper bound; capsulatus_CITMCOALm_capsulatus_c lower bound; capsulatus_CITMCOALm_capsulatus_c upper bound; capsulatus_CLPNS_MC_capsulatus_c upper bound; capsulatus_CODSCL5BMT_capsulatus_c upper bound; capsulatus_CPC2MT_capsulatus_c upper bound; capsulatus_CPC3MT_capsulatus_c upper bound; capsulatus_CPC4MT_capsulatus_c upper bound; capsulatus_CPC5MT_capsulatus_c upper bound; capsulatus_CPC6MT_GAPFILLING_capsulatus_c upper bound; capsulatus_CPC6R_capsulatus_c upper bound; capsulatus_CPC8MM_capsulatus_c upper bound; capsulatus_CPMPS_capsulatus_c upper bound; capsulatus_CPPPGO_capsulatus_c upper bound; capsulatus_CPPPGO2_capsulatus_c upper bound; capsulatus_CS_capsulatus_c upper bound; capsulatus_CSND_capsulatus_c upper bound; capsulatus_CSPMDDC_capsulatus_c upper bound; capsulatus_CTPS2_capsulatus_c upper bound; capsulatus_CYRDAAT_capsulatus_c upper bound; capsulatus_CYRDAR_GAPFILLING_capsulatus_c upper bound; capsulatus_CYRDAS_capsulatus_c upper bound; capsulatus_CYSDS_capsulatus_c upper bound; capsulatus_CYSLYSL_capsulatus_c upper bound; capsulatus_CYSS_capsulatus_c upper bound; capsulatus_CYSS2_capsulatus_c upper bound; capsulatus_CYSTA_capsulatus_c lower bound; capsulatus_CYSTA_capsulatus_c upper bound; capsulatus_CYSTL_capsulatus_c upper bound; capsulatus_CYTK1_capsulatus_c lower bound; capsulatus_CYTK1_capsulatus_c upper bound; capsulatus_CYTK2_capsulatus_c upper bound; capsulatus_DADK_capsulatus_c lower bound; capsulatus_DADK_capsulatus_c upper bound; capsulatus_DADNK_capsulatus_c upper bound; capsulatus_DAPDC_capsulatus_c upper bound; capsulatus_DAPE_capsulatus_c lower bound; capsulatus_DAPE_capsulatus_c upper bound; capsulatus_DB4PS_capsulatus_c lower bound; capsulatus_DB4PS_capsulatus_c upper bound.

Boundary reactions, fraction_reaction, leaves the system: capsulatus_DBTS_capsulatus_c upper bound; capsulatus_DCTPD_capsulatus_c upper bound; capsulatus_DCTPD2_capsulatus_c upper bound; capsulatus_DDPA_capsulatus_c upper bound; capsulatus_DDPGA_capsulatus_c lower bound; capsulatus_DDPGA_capsulatus_c upper bound; capsulatus_DDSMSTOLR_capsulatus_c upper bound; capsulatus_DESAT14_Modified_capsulatus_c upper bound; capsulatus_DES_9_Modified_capsulatus_c upper bound; capsulatus_DGK1_capsulatus_c lower bound; capsulatus_DGK1_capsulatus_c upper bound; capsulatus_DGNSKm_capsulatus_c upper bound; capsulatus_DHAD1_capsulatus_c upper bound; capsulatus_DHAD2_capsulatus_c upper bound; capsulatus_DHAK_capsulatus_c upper bound; capsulatus_DHDPRy_capsulatus_c upper bound; capsulatus_DHDPS_capsulatus_c upper bound; capsulatus_DHFOR_capsulatus_c upper bound; capsulatus_DHFR_capsulatus_c upper bound; capsulatus_DHFR2i_capsulatus_c upper bound; capsulatus_DHFS_capsulatus_c upper bound; capsulatus_DHNPA_capsulatus_c upper bound; capsulatus_DHORD_NADi_capsulatus_c upper bound; capsulatus_DHORDfum_capsulatus_c upper bound; capsulatus_DHORTS_capsulatus_c upper bound; capsulatus_DHPPDA_capsulatus_c upper bound; capsulatus_DHPS_capsulatus_c upper bound; capsulatus_DHPS2_capsulatus_c upper bound; capsulatus_DHQS_capsulatus_c upper bound; capsulatus_DMATT_capsulatus_c upper bound; capsulatus_DMPPS_capsulatus_c upper bound; capsulatus_DMPPS_syn_capsulatus_c upper bound; capsulatus_DMTPHT_capsulatus_c upper bound; capsulatus_DM_3mob_capsulatus_c upper bound; capsulatus_DM_4hba_capsulatus_c upper bound; capsulatus_DM_acald_capsulatus_c upper bound; capsulatus_DM_doxopa_capsulatus_c upper bound; capsulatus_DM_gmp_capsulatus_c upper bound; capsulatus_DM_h2o2_capsulatus_c upper bound; capsulatus_DM_pppi_capsulatus_c upper bound; capsulatus_DM_pyr_capsulatus_c upper bound; capsulatus_DM_rdmbzi_capsulatus_c upper bound; capsulatus_DM_tcynt_capsulatus_c upper bound; capsulatus_DORNOp_capsulatus_c upper bound; capsulatus_DPCOAK_capsulatus_c upper bound; capsulatus_DPCOAPP_capsulatus_c upper bound; capsulatus_DPR_capsulatus_c upper bound; capsulatus_DQDHi_capsulatus_c upper bound; capsulatus_DSMSTOLR_capsulatus_c upper bound; capsulatus_DTMPK_capsulatus_c upper bound; capsulatus_DURIPP_capsulatus_c upper bound; capsulatus_DXPRIi_capsulatus_c upper bound; capsulatus_DXPS_capsulatus_c upper bound; capsulatus_EAR100x_capsulatus_c upper bound; capsulatus_EAR100y_capsulatus_c upper bound; capsulatus_EAR120x_capsulatus_c upper bound; capsulatus_EAR120y_capsulatus_c upper bound; capsulatus_EAR140x_capsulatus_c upper bound; capsulatus_EAR140y_capsulatus_c upper bound; capsulatus_EAR160x_capsulatus_c upper bound; capsulatus_EAR160y_capsulatus_c upper bound; capsulatus_EAR180x_capsulatus_c upper bound; capsulatus_EAR40x_capsulatus_c upper bound; capsulatus_EAR40y_capsulatus_c upper bound; capsulatus_EAR60x_capsulatus_c upper bound; capsulatus_EAR60y_capsulatus_c upper bound; capsulatus_EAR80x_capsulatus_c upper bound; capsulatus_EAR80y_capsulatus_c upper bound; capsulatus_EDA_capsulatus_c upper bound; capsulatus_EDD_capsulatus_c lower bound; capsulatus_EDD_capsulatus_c upper bound; capsulatus_EDTXS1_GAPFILLING_capsulatus_c upper bound; capsulatus_EDTXS2_GAPFILLING_capsulatus_c upper bound; capsulatus_EGMEACPR_capsulatus_c upper bound; capsulatus_ENO_capsulatus_c lower bound; capsulatus_ENO_capsulatus_c upper bound; capsulatus_EPMEACPR_capsulatus_c upper bound; capsulatus_FA140ACPHi_capsulatus_c upper bound; capsulatus_FA150ACPHi_capsulatus_c upper bound; capsulatus_FA160ACPHi_capsulatus_c upper bound; capsulatus_FA170ACPHi_capsulatus_c upper bound; capsulatus_FA180ACPHi_capsulatus_c upper bound; capsulatus_FACOAE141_capsulatus_c upper bound; capsulatus_FACOAE160_capsulatus_c upper bound; capsulatus_FACOAE180_capsulatus_c upper bound; capsulatus_FACOAE181_capsulatus_c upper bound; capsulatus_FACOAEcyc170i_capsulatus_c upper bound; capsulatus_FACOAL140_capsulatus_c upper bound; capsulatus_FACOAL160_capsulatus_c lower bound; capsulatus_FACOAL160_capsulatus_c upper bound; capsulatus_FACOAL180_capsulatus_c upper bound; capsulatus_FAEi_capsulatus_c upper bound; capsulatus_FBA_capsulatus_c lower bound; capsulatus_FBA_capsulatus_c upper bound; capsulatus_FBA2_capsulatus_c lower bound; capsulatus_FBA2_capsulatus_c upper bound; capsulatus_FBA3_capsulatus_c lower bound; capsulatus_FBA3_capsulatus_c upper bound; capsulatus_FCLT_capsulatus_c upper bound; capsulatus_FDH_capsulatus_c upper bound; capsulatus_FGFTh_capsulatus_c upper bound; capsulatus_FMFRDHi_capsulatus_c upper bound; capsulatus_FMNAT_capsulatus_c upper bound; capsulatus_FMNRx2_GAPFILLING_capsulatus_c upper bound; capsulatus_FMNRx_GAPFILLING_capsulatus_c upper bound; capsulatus_FOLR2_capsulatus_c upper bound; capsulatus_FOMETRi_capsulatus_c upper bound; capsulatus_FRD_capsulatus_c lower bound; capsulatus_FRD_capsulatus_c upper bound; capsulatus_FTHFCL_capsulatus_c upper bound; capsulatus_FTHFLi_capsulatus_c upper bound; capsulatus_FTR_capsulatus_c upper bound; capsulatus_FUM_capsulatus_c lower bound; capsulatus_FUM_capsulatus_c upper bound; capsulatus_G1PACT_capsulatus_c upper bound; capsulatus_G1PTT_capsulatus_c upper bound; capsulatus_G1SAT_capsulatus_c lower bound; capsulatus_G1SAT_capsulatus_c upper bound; capsulatus_G3PAT_MCi_capsulatus_c upper bound; capsulatus_G3PD1_capsulatus_c lower bound; capsulatus_G3PD1_capsulatus_c upper bound; capsulatus_G3PD2_capsulatus_c upper bound; capsulatus_G3PL_capsulatus_c upper bound; capsulatus_G5SADs_GAPFILLING_capsulatus_c lower bound; capsulatus_G5SADs_GAPFILLING_capsulatus_c upper bound; capsulatus_G5SD_capsulatus_c upper bound; capsulatus_G6PDA_capsulatus_c upper bound; capsulatus_G6PDH2_capsulatus_c upper bound; capsulatus_G6PI_1_capsulatus_c lower bound; capsulatus_G6PI_1_capsulatus_c upper bound; capsulatus_GALT1_GAPFILLING_capsulatus_c upper bound; capsulatus_GALUi_capsulatus_c upper bound; capsulatus_GAPD_capsulatus_c lower bound; capsulatus_GAPD_capsulatus_c upper bound; capsulatus_GAPDH_nadp_capsulatus_c lower bound; capsulatus_GAPDH_nadp_capsulatus_c upper bound; capsulatus_GARFT_capsulatus_c upper bound; capsulatus_GF6PTA_capsulatus_c lower bound; capsulatus_GF6PTA_capsulatus_c upper bound; capsulatus_GFUCS_capsulatus_c upper bound; capsulatus_GHMT2r_capsulatus_c lower bound; capsulatus_GHMT2r_capsulatus_c upper bound; capsulatus_GK1_capsulatus_c upper bound; capsulatus_GLCTR1_GAPFILLING_capsulatus_c upper bound; capsulatus_GLCTR2_GAPFILLING_capsulatus_c upper bound; capsulatus_GLCTR3_GAPFILLING_capsulatus_c upper bound; capsulatus_GLGC_capsulatus_c upper bound; capsulatus_GLNS_capsulatus_c upper bound; capsulatus_GLU5K_capsulatus_c upper bound; capsulatus_GLUCYS_capsulatus_c upper bound.